Carbon metabolism - Swingsia samuiensis
KEGG pathway ssam01200
Organism: Swingsia samuiensis (Prokaryotes > Bacteria > Alphaproteobacteria > Swingsia)
The steps and any description are KEGG's general ones. This genome's genes are matched to them by orthology.
Class: Pathway map

Carbon metabolism is the most basic aspect of life. This map presents an overall view of central carbon metabolism, where the number of carbons is shown for each compound denoted by a circle, excluding a cofactor (CoA, CoM, THF, or THMPT) that is replaced by an asterisk. The map contains carbon utilization pathways of glycolysis (map00010), pentose phosphate pathway (map00030), and citrate cycle (map00020), and six known carbon fixation pathways (map00710 and map00720) as well as some pathways of methane metabolism (map00680). The six carbon fixation pathways are: (1) reductive pentose phosphate cycle (Calvin cycle) in plants and cyanobacteria that perform oxygenic photosynthesis, (2) reductive citrate cycle in photosynthetic green sulfur bacteria and some chemolithoautotrophs, (3) 3-hydroxypropionate bi-cycle in photosynthetic green nonsulfur bacteria, two variants of 4-hydroxybutyrate pathways in Crenarchaeota called (4) hydroxypropionate-hydroxybutyrate cycle and (5) dicarboxylate-hydroxybutyrate cycle, and (6) reductive acetyl-CoA pathway in methanogenic bacteria.

## Pentose phosphate pathway (Pentose phosphate cycle) (module M00004, complete in this genome)
1) beta-D-Glucose 6-phosphate => D-Glucono-1,5-lactone 6-phosphate. beta-D-Glucose 6-phosphate + NADP+ <=> D-Glucono-1,5-lactone 6-phosphate + NADPH + H+ (R02736, EC 1.1.1.363, 1.1.1.49). Catalysed by glucose-6-phosphate 1-dehydrogenase: zwf (E3D00_00750). Alternatively: beta-D-Glucose 6-phosphate + NAD+ <=> D-Glucono-1,5-lactone 6-phosphate + NADH + H+ (R10907, EC 1.1.1.363). Catalysed by glucose-6-phosphate 1-dehydrogenase: zwf.
2) D-Glucono-1,5-lactone 6-phosphate => 6-Phospho-D-gluconate. D-Glucono-1,5-lactone 6-phosphate + H2O <=> 6-Phospho-D-gluconate (R02035, EC 3.1.1.31). Catalysed by 6-phosphogluconolactonase: pgl (E3D00_06850); 6-phosphogluconolactonase: E3D00_00210.
3) 6-Phospho-D-gluconate => D-Ribulose 5-phosphate. 6-Phospho-D-gluconate + NADP+ <=> D-Ribulose 5-phosphate + CO2 + NADPH + H+ (R01528, EC 1.1.1.44). Catalysed by 6-phosphogluconate dehydrogenase: gnd (E3D00_06840). Alternatively: 6-Phospho-D-gluconate + NAD+ <=> D-Ribulose 5-phosphate + CO2 + NADH + H+ (R10221, EC 1.1.1.343). Catalysed by 6-phosphogluconate dehydrogenase: gnd.
4) D-Ribulose 5-phosphate <=> D-Xylulose 5-phosphate (R01529, EC 5.1.3.1). Catalysed by ribulose-phosphate 3-epimerase: E3D00_05875.
5) From the product of step 3: D-Ribulose 5-phosphate <=> D-Ribose 5-phosphate. D-Ribose 5-phosphate <=> D-Ribulose 5-phosphate (R01056, EC 5.3.1.6). Catalysed by ribose 5-phosphate isomerase A: rpiA (E3D00_06855).
6) D-Ribose 5-phosphate + D-Xylulose 5-phosphate <=> Sedoheptulose 7-phosphate + D-Glyceraldehyde 3-phosphate. Sedoheptulose 7-phosphate + D-Glyceraldehyde 3-phosphate <=> D-Ribose 5-phosphate + D-Xylulose 5-phosphate (R01641, EC 2.2.1.1). Catalysed by transketolase: tkt (E3D00_06830).
7) Sedoheptulose 7-phosphate + D-Glyceraldehyde 3-phosphate <=> D-Erythrose 4-phosphate + D-Fructose 6-phosphate (R08575, EC 2.2.1.2). Catalysed by transaldolase / glucose-6-phosphate isomerase: E3D00_06835.
8) D-Erythrose 4-phosphate + D-Xylulose 5-phosphate <=> D-Fructose 6-phosphate + D-Glyceraldehyde 3-phosphate. D-Fructose 6-phosphate + D-Glyceraldehyde 3-phosphate <=> D-Erythrose 4-phosphate + D-Xylulose 5-phosphate (R01067, EC 2.2.1.1). Catalysed by transketolase: tkt.
9) D-Fructose 6-phosphate <=> alpha-D-Glucose 6-phosphate. alpha-D-Glucose 6-phosphate <=> D-Fructose 6-phosphate (R13199, EC 5.3.1.9). Catalysed by transaldolase / glucose-6-phosphate isomerase: E3D00_06835.
10) alpha-D-Glucose 6-phosphate <=> beta-D-Glucose 6-phosphate (R02739, EC 5.3.1.9). Catalysed by transaldolase / glucose-6-phosphate isomerase: E3D00_06835.

## Entner-Doudoroff pathway, glucose-6P => glyceraldehyde-3P + pyruvate (module M00008, complete in this genome)
1) beta-D-Glucose 6-phosphate => D-Glucono-1,5-lactone 6-phosphate. Reaction R02736 (zwf), as in step 1 of module M00004.
2) D-Glucono-1,5-lactone 6-phosphate => 6-Phospho-D-gluconate. Reaction R02035 (pgl, E3D00_00210), as in step 2 of module M00004.
3) 6-Phospho-D-gluconate => 2-Dehydro-3-deoxy-6-phospho-D-gluconate. 6-Phospho-D-gluconate <=> 2-Dehydro-3-deoxy-6-phospho-D-gluconate + H2O (R02036, EC 4.2.1.12). Catalysed by phosphogluconate dehydratase: E3D00_07080.
4) 2-Dehydro-3-deoxy-6-phospho-D-gluconate <=> D-Glyceraldehyde 3-phosphate + Pyruvate (R05605, EC 4.1.2.14). Catalysed by 2-dehydro-3-deoxyphosphogluconate aldolase / (4S)-4-hydroxy-2-oxoglutarate aldolase: eda (E3D00_07085).

## Glycine cleavage system (module M00621, complete in this genome)
1) Glycine + Lipoylprotein <=> [Protein]-S8-aminomethyldihydrolipoyllysine + CO2 (R03425, EC 1.4.4.2). Catalysed by glycine cleavage system P protein (glycine dehydrogenase): gcvP (E3D00_04650).
2) [Protein]-S8-aminomethyldihydrolipoyllysine + Tetrahydrofolate <=> Dihydrolipoylprotein + 5,10-Methylenetetrahydrofolate + Ammonia (R04125, EC 2.1.2.10). Catalysed by glycine cleavage system T protein (aminomethyltransferase): gcvT (E3D00_04640).
3) Dihydrolipoylprotein => Lipoylprotein. Dihydrolipoylprotein + NAD+ <=> Lipoylprotein + NADH + H+ (R03815, EC 1.8.1.4). Catalysed by dihydrolipoyl dehydrogenase: lpdA (E3D00_09825).
4) From the substrate of step 2: Glycine + Tetrahydrofolate => Ammonia + 5,10-Methylenetetrahydrofolate. Glycine + Tetrahydrofolate + NAD+ <=> 5,10-Methylenetetrahydrofolate + Ammonia + CO2 + NADH + H+ (R01221, EC 1.4.1.27). Catalysed by glycine cleavage system P protein (glycine dehydrogenase): gcvP; dihydrolipoyl dehydrogenase: lpdA; glycine cleavage system T protein (aminomethyltransferase): gcvT; glycine cleavage system H protein: gcvH (E3D00_04645).

## Serine biosynthesis, glycerate-3P => serine (module M00020, complete in this genome)
1) 3-Phospho-D-glycerate => 3-Phosphonooxypyruvate. 3-Phospho-D-glycerate + NAD+ <=> 3-Phosphonooxypyruvate + NADH + H+ (R01513, EC 1.1.1.95). Catalysed by D-3-phosphoglycerate dehydrogenase / 2-oxoglutarate reductase: serA (E3D00_00325).
2) 3-Phosphonooxypyruvate => O-Phospho-L-serine. O-Phospho-L-serine + 2-Oxoglutarate <=> 3-Phosphonooxypyruvate + L-Glutamate (R04173, EC 2.6.1.52). Catalysed by phosphoserine aminotransferase: E3D00_06280.
3) O-Phospho-L-serine => L-Serine. O-Phospho-L-serine + H2O <=> L-Serine + Orthophosphate (R00582, EC 3.1.3.3). Catalysed by phosphoserine phosphatase: serB (E3D00_04600).

## Citrate cycle, first carbon oxidation, oxaloacetate => 2-oxoglutarate (module M00010, complete in this genome)
1) Oxaloacetate + Acetyl-CoA <=> Citrate. Citrate + CoA <=> Acetyl-CoA + H2O + Oxaloacetate (R00351, EC 2.3.3.1). Catalysed by citrate synthase: E3D00_08910.
2) Citrate => Isocitrate. Citrate <=> cis-Aconitate + H2O (R01325, EC 4.2.1.3). Catalysed by aconitate hydratase: acnA (E3D00_03180). Then: Isocitrate <=> cis-Aconitate + H2O (R01900, EC 4.2.1.3). Catalysed by aconitate hydratase: acnA. Alternatively: Citrate <=> Isocitrate (R01324, EC 4.2.1.3). Catalysed by aconitate hydratase: acnA.
3) Isocitrate <=> 2-Oxoglutarate. Isocitrate + NAD+ <=> 2-Oxoglutarate + CO2 + NADH + H+ (R00709, EC 1.1.1.41). Catalysed by isocitrate dehydrogenase (NAD+): E3D00_03175.

## Cysteine biosynthesis, serine => cysteine (module M00021, complete in this genome)
1) L-Serine => O-Acetyl-L-serine. L-Serine + Acetyl-CoA <=> O-Acetyl-L-serine + CoA (R00586, EC 2.3.1.30). Catalysed by serine O-acetyltransferase: cysE (E3D00_05575).
2) O-Acetyl-L-serine + Hydrogen sulfide => L-Cysteine. O-Acetyl-L-serine + Hydrogen sulfide <=> L-Cysteine + Acetate (R00897, EC 2.5.1.47). Catalysed by cysteine synthase: E3D00_02675, cysK (E3D00_03220).

## Reductive pentose phosphate cycle (Calvin cycle) (module M00165, partly present)
1) CO2 + D-Ribulose 1,5-bisphosphate => 3-Phospho-D-glycerate. Reaction R00024. No gene is listed for this step.
2) 3-Phospho-D-glycerate <=> 3-Phospho-D-glyceroyl phosphate. ATP + 3-Phospho-D-glycerate <=> ADP + 3-Phospho-D-glyceroyl phosphate (R01512, EC 2.7.2.3). Catalysed by phosphoglycerate kinase: E3D00_02265.
3) 3-Phospho-D-glyceroyl phosphate <=> D-Glyceraldehyde 3-phosphate. D-Glyceraldehyde 3-phosphate + Orthophosphate + NAD+ <=> 3-Phospho-D-glyceroyl phosphate + NADH + H+ (R01061, EC 1.2.1.12). Catalysed by glyceraldehyde 3-phosphate dehydrogenase (phosphorylating): gap (E3D00_02270).
4) D-Glyceraldehyde 3-phosphate <=> Glycerone phosphate. Reaction R01015. No gene is listed for this step.
5) D-Glyceraldehyde 3-phosphate + Glycerone phosphate <=> D-Fructose 1,6-bisphosphate. D-Fructose 1,6-bisphosphate <=> Glycerone phosphate + D-Glyceraldehyde 3-phosphate (R01068, EC 4.1.2.13). Catalysed by fructose-bisphosphate aldolase, class I: E3D00_09305.
6) D-Fructose 1,6-bisphosphate => D-Fructose 6-phosphate. D-Fructose 1,6-bisphosphate + H2O <=> D-Fructose 6-phosphate + Orthophosphate (R00762, EC 3.1.3.11). Catalysed by fructose-1,6-bisphosphatase II / sedoheptulose-1,7-bisphosphatase: glpX (E3D00_02585).
7) D-Fructose 6-phosphate + D-Glyceraldehyde 3-phosphate <=> D-Erythrose 4-phosphate + D-Xylulose 5-phosphate. Reaction R01067 (tkt), as in step 8 of module M00004.
8) D-Erythrose 4-phosphate + Glycerone phosphate => Sedoheptulose 1,7-bisphosphate. Sedoheptulose 1,7-bisphosphate <=> Glycerone phosphate + D-Erythrose 4-phosphate (R01829, EC 4.1.2.13). Catalysed by fructose-bisphosphate aldolase, class I: E3D00_09305.
9) From the product of step 7: D-Erythrose 4-phosphate + D-Fructose 6-phosphate <=> Sedoheptulose 7-phosphate + D-Glyceraldehyde 3-phosphate. Reaction R08575 (E3D00_06835), as in step 7 of module M00004.
10) From the product of step 8: Sedoheptulose 1,7-bisphosphate => Sedoheptulose 7-phosphate. Sedoheptulose 1,7-bisphosphate + H2O <=> Sedoheptulose 7-phosphate + Orthophosphate (R01845, EC 3.1.3.11, 3.1.3.37). Catalysed by fructose-1,6-bisphosphatase II / sedoheptulose-1,7-bisphosphatase: glpX.
11) Sedoheptulose 7-phosphate + D-Glyceraldehyde 3-phosphate <=> D-Ribose 5-phosphate + D-Xylulose 5-phosphate. Reaction R01641 (tkt), as in step 6 of module M00004.
12) D-Ribose 5-phosphate <=> D-Ribulose 5-phosphate. Reaction R01056 (rpiA), as in step 5 of module M00004.
13) From the product of step 11: D-Xylulose 5-phosphate <=> D-Ribulose 5-phosphate. Reaction R01529 (E3D00_05875), as in step 4 of module M00004.
14) D-Ribulose 5-phosphate => D-Ribulose 1,5-bisphosphate. Reaction R01523. No gene is listed for this step.

## Glycolysis (Embden-Meyerhof pathway), glucose => pyruvate (module M00001, partly present)
1) alpha-D-Glucose => alpha-D-Glucose 6-phosphate. ATP + alpha-D-Glucose <=> ADP + alpha-D-Glucose 6-phosphate (R01786, EC 2.7.1.2). Catalysed by glucokinase: glk (E3D00_10240).
2) alpha-D-Glucose 6-phosphate <=> D-Fructose 6-phosphate. Reaction R13199 (E3D00_06835), as in step 9 of module M00004.
3) D-Fructose 6-phosphate => D-Fructose 1,6-bisphosphate. Reaction R00756 or R05805. No gene is listed for this step.
4) D-Fructose 1,6-bisphosphate <=> Glycerone phosphate + D-Glyceraldehyde 3-phosphate. Reaction R01068 (E3D00_09305), as in step 5 of module M00165.
5) Glycerone phosphate <=> D-Glyceraldehyde 3-phosphate. Reaction R01015. No gene is listed for this step.
6) D-Glyceraldehyde 3-phosphate <=> 3-Phospho-D-glyceroyl phosphate. Reaction R01061 (gap), as in step 3 of module M00165.
7) 3-Phospho-D-glyceroyl phosphate <=> 3-Phospho-D-glycerate. Reaction R01512 (E3D00_02265), as in step 2 of module M00165.
8) 3-Phospho-D-glycerate <=> 2-Phospho-D-glycerate. 2-Phospho-D-glycerate <=> 3-Phospho-D-glycerate (R01518, EC 5.4.2.11). Catalysed by 2,3-bisphosphoglycerate-dependent phosphoglycerate mutase: gpmA (E3D00_06870).
9) 2-Phospho-D-glycerate <=> Phosphoenolpyruvate. 2-Phospho-D-glycerate <=> Phosphoenolpyruvate + H2O (R00658, EC 4.2.1.11). Catalysed by enolase 1/2/3: E3D00_09755.
10) Phosphoenolpyruvate => Pyruvate. ATP + Pyruvate <=> ADP + Phosphoenolpyruvate (R00200, EC 2.7.1.40). Catalysed by pyruvate kinase: pyk (E3D00_09625).

## Further reactions
  Acetyl-CoA => Malonyl-CoA. ATP + Acetyl-CoA + HCO3- <=> ADP + Orthophosphate + Malonyl-CoA (R00742, EC 6.4.1.2). Catalysed by acetyl-CoA carboxylase, biotin carboxylase subunit: accC (E3D00_07070); acetyl-CoA carboxylase carboxyl transferase subunit alpha: E3D00_07970; acetyl-CoA carboxylase carboxyl transferase subunit beta: E3D00_03860; acetyl-CoA carboxylase biotin carboxyl carrier protein: E3D00_07065.
  Fumarate <=> (S)-Malate. (S)-Malate <=> Fumarate + H2O (R01082, EC 4.2.1.2). Catalysed by fumarate hydratase, class II: E3D00_06540.
  Phosphoenolpyruvate => Oxaloacetate. Orthophosphate + Oxaloacetate <=> H2O + Phosphoenolpyruvate + CO2 (R00345, EC 4.1.1.31). Catalysed by phosphoenolpyruvate carboxylase: E3D00_00520.
  Hydrogen peroxide => Oxygen. 2 Hydrogen peroxide <=> Oxygen + 2 H2O (R00009, EC 1.11.1.6). Catalysed by catalase: E3D00_07175.
  Glycine => L-Serine. 5,10-Methylenetetrahydrofolate + Glycine + H2O <=> Tetrahydrofolate + L-Serine (R00945, EC 2.1.2.1). Catalysed by glycine hydroxymethyltransferase: E3D00_09920.
  (S)-Malate <=> Pyruvate. (S)-Malate + NAD+ <=> Pyruvate + CO2 + NADH + H+ (R00214, EC 1.1.1.38). Catalysed by malate dehydrogenase (oxaloacetate-decarboxylating): E3D00_07170.
  10-Formyltetrahydrofolate => 5,10-Methenyltetrahydrofolate. 5,10-Methenyltetrahydrofolate + H2O <=> 10-Formyltetrahydrofolate + H+ (R01655, EC 3.5.4.9). Catalysed by methylenetetrahydrofolate dehydrogenase (NADP+) / methenyltetrahydrofolate cyclohydrolase: folD (E3D00_05405).
  5,10-Methenyltetrahydrofolate => 5,10-Methylenetetrahydrofolate. 5,10-Methylenetetrahydrofolate + NADP+ <=> 5,10-Methenyltetrahydrofolate + NADPH (R01220, EC 1.5.1.5). Catalysed by methylenetetrahydrofolate dehydrogenase (NADP+) / methenyltetrahydrofolate cyclohydrolase: folD.
  D-Ribose 5-phosphate <=> 5-Phospho-alpha-D-ribose 1-diphosphate. ATP + D-Ribose 5-phosphate <=> AMP + 5-Phospho-alpha-D-ribose 1-diphosphate (R01049, EC 2.7.6.1). Catalysed by ribose-phosphate pyrophosphokinase: E3D00_04175.
  (Z)-But-2-ene-1,2,3-tricarboxylate <=> (2S,3R)-3-Hydroxybutane-1,2,3-tricarboxylate. (2S,3R)-3-Hydroxybutane-1,2,3-tricarboxylate <=> (Z)-But-2-ene-1,2,3-tricarboxylate + H2O (R04425, EC 4.2.1.99). Catalysed by aconitate hydratase A / 2-methylisocitrate dehydratase: acnA.
  Pyruvate => Acetyl-CoA. Pyruvate + CoA + NAD+ <=> Acetyl-CoA + CO2 + NADH + H+ (R00209, EC 1.2.1.104). Catalysed by pyruvate dehydrogenase E1 component subunit alpha: pdhA (E3D00_09810); pyruvate dehydrogenase E1 component subunit beta: E3D00_09815; dihydrolipoyl dehydrogenase: lpdA; pyruvate dehydrogenase E2 component (dihydrolipoyllysine-residue acetyltransferase): E3D00_09820.
  2-Oxoglutarate => Succinyl-CoA. 2-Oxoglutarate + CoA + NAD+ <=> Succinyl-CoA + CO2 + NADH + H+ (R08549, EC 1.2.1.105). Catalysed by 2-oxoglutarate dehydrogenase E1 component: E3D00_05070; dihydrolipoyl dehydrogenase: lpdA; 2-oxoglutarate dehydrogenase E2 component (dihydrolipoamide succinyltransferase): sucB (E3D00_04535).
  alpha-D-Glucose 6-phosphate <=> beta-D-Fructose 6-phosphate (R02740, EC 5.3.1.9). Catalysed by transaldolase / glucose-6-phosphate isomerase: E3D00_06835.
  L-Serine => Ammonia + Pyruvate. L-Serine <=> Pyruvate + Ammonia (R00220, EC 4.3.1.19). Catalysed by threonine dehydratase: E3D00_01750.
  D-Gluconic acid => 6-Phospho-D-gluconate. ATP + D-Gluconic acid <=> ADP + 6-Phospho-D-gluconate (R01737, EC 2.7.1.12). Catalysed by gluconokinase: E3D00_06860.
  Formaldehyde => Formate. S-Formylglutathione + H2O <=> Formate + Glutathione (R00527, EC 3.1.2.12). Catalysed by S-formylglutathione hydrolase: fghA (E3D00_09000).
  Formaldehyde => Formate. S-(Hydroxymethyl)glutathione + NAD+ <=> S-Formylglutathione + NADH + H+ (R06983, EC 1.1.1.284). Catalysed by S-(hydroxymethyl)glutathione dehydrogenase / alcohol dehydrogenase: E3D00_08995.
  Links beta-D-Glucose and D-Glucono-1,5-lactone. beta-D-Glucose + NAD+ <=> D-Glucono-1,5-lactone + NADH + H+ (R01520, EC 1.1.1.47). Catalysed by glucose 1-dehydrogenase: E3D00_08980.
  Links beta-D-Glucose and D-Glucono-1,5-lactone. beta-D-Glucose + NADP+ <=> D-Glucono-1,5-lactone + NADPH + H+ (R01521, EC 1.1.1.47). Catalysed by glucose 1-dehydrogenase: E3D00_08980.

## Modules complete in this genome
  Serine biosynthesis, glycerate-3P => serine (M00020)
  Cysteine biosynthesis, serine => cysteine (M00021)
  Citrate cycle, first carbon oxidation, oxaloacetate => 2-oxoglutarate (M00010)
  Pentose phosphate pathway (Pentose phosphate cycle) (M00004)
  PRPP biosynthesis, ribose-5P => PRPP (M00005)
  Pentose phosphate pathway, oxidative phase, glucose-6P => ribulose-5P (M00006)
  Pentose phosphate pathway, non-oxidative phase, fructose-6P => ribose-5P (M00007)
  Entner-Doudoroff pathway, glucose-6P => glyceraldehyde-3P + pyruvate (M00008)
  Glycine cleavage system (M00621)
  Pyruvate oxidation, pyruvate => acetyl-CoA (M00307)
